Pathway: Phenylalanine, tyrosine and tryptophan biosynthesis - Elizabethkingia sp. JS20170427COW
KEGG pathway elt00400
Organism: Elizabethkingia sp. JS20170427COW (Prokaryotes > Bacteria > Bacteroidota > Elizabethkingia)
The steps and any description are KEGG's general ones. This genome's genes are matched to them by orthology.
Class: Metabolism > Amino acid metabolism

[Tryptophan biosynthesis, chorismate => tryptophan (module M00023, complete in this genome)]
Step 1: Chorismate => Anthranilate. Chorismate + Ammonia <=> Anthranilate + Pyruvate + H2O (R00985, EC 4.1.3.27). Catalysed by anthranilate synthase component I: FGE20_09600; anthranilate synthase component II: FGE20_09605. Alternatively: Chorismate + L-Glutamine <=> Anthranilate + Pyruvate + L-Glutamate (R00986, EC 4.1.3.27). Catalysed by anthranilate synthase component I: FGE20_09600; anthranilate synthase component II: FGE20_09605.
Step 2: Anthranilate <=> N-(5-Phospho-D-ribosyl)anthranilate. N-(5-Phospho-D-ribosyl)anthranilate + Diphosphate <=> Anthranilate + 5-Phospho-alpha-D-ribose 1-diphosphate (R01073, EC 2.4.2.18). Catalysed by anthranilate phosphoribosyltransferase: trpD (FGE20_09610).
Step 3: N-(5-Phospho-D-ribosyl)anthranilate <=> 1-(2-Carboxyphenylamino)-1-deoxy-D-ribulose 5-phosphate (R03509, EC 5.3.1.24). Catalysed by phosphoribosylanthranilate isomerase: FGE20_09620.
Step 4: 1-(2-Carboxyphenylamino)-1-deoxy-D-ribulose 5-phosphate <=> Indoleglycerol phosphate. 1-(2-Carboxyphenylamino)-1-deoxy-D-ribulose 5-phosphate <=> Indoleglycerol phosphate + CO2 + H2O (R03508, EC 4.1.1.48). Catalysed by indole-3-glycerol phosphate synthase: trpC (FGE20_09615).
Step 5: Indoleglycerol phosphate <=> L-Tryptophan. L-Serine + Indoleglycerol phosphate <=> L-Tryptophan + D-Glyceraldehyde 3-phosphate + H2O (R02722, EC 4.2.1.20). Catalysed by tryptophan synthase alpha chain: FGE20_09630; tryptophan synthase beta chain: trpB (FGE20_09625).

[Shikimate pathway, phosphoenolpyruvate + erythrose-4P => chorismate (module M00022, partly present)]
Step 1: Phosphoenolpyruvate + D-Erythrose 4-phosphate => 2-Dehydro-3-deoxy-D-arabino-heptonate 7-phosphate. Reaction R01826. No gene is listed for this step.
Step 2: 2-Dehydro-3-deoxy-D-arabino-heptonate 7-phosphate => 3-Dehydroquinate. 2-Dehydro-3-deoxy-D-arabino-heptonate 7-phosphate <=> 3-Dehydroquinate + Orthophosphate (R03083, EC 4.2.3.4). Catalysed by 3-dehydroquinate synthase: aroB (FGE20_00405).
Step 3: 3-Dehydroquinate <=> 3-Dehydroshikimate. 3-Dehydroquinate <=> 3-Dehydroshikimate + H2O (R03084, EC 4.2.1.10). Catalysed by 3-dehydroquinate dehydratase II: FGE20_04030.
Step 4: 3-Dehydroshikimate <=> Shikimate. Reaction R02413. No gene is listed for this step.
Step 5: Shikimate => Shikimate 3-phosphate. ATP + Shikimate <=> ADP + Shikimate 3-phosphate (R02412, EC 2.7.1.71). Catalysed by shikimate kinase: FGE20_03425.
Step 6: Shikimate 3-phosphate <=> 5-O-(1-Carboxyvinyl)-3-phosphoshikimate. Phosphoenolpyruvate + Shikimate 3-phosphate <=> Orthophosphate + 5-O-(1-Carboxyvinyl)-3-phosphoshikimate (R03460, EC 2.5.1.19). Catalysed by 3-phosphoshikimate 1-carboxyvinyltransferase: FGE20_03965.
Step 7: 5-O-(1-Carboxyvinyl)-3-phosphoshikimate => Chorismate. 5-O-(1-Carboxyvinyl)-3-phosphoshikimate <=> Chorismate + Orthophosphate (R01714, EC 4.2.3.5). Catalysed by chorismate synthase: aroC (FGE20_06760).

[Phenylalanine biosynthesis, chorismate => phenylpyruvate => phenylalanine (module M00024, partly present)]
Step 1: Chorismate <=> Prephenate (R01715, EC 5.4.99.5). Catalysed by chorismate mutase: FGE20_10755.
Step 2: Prephenate => Phenylpyruvate. Prephenate <=> Phenylpyruvate + H2O + CO2 (R01373, EC 4.2.1.51). Catalysed by prephenate dehydratase: pheA (FGE20_00165).
Step 3: Phenylpyruvate <=> L-Phenylalanine. L-Phenylalanine + 2-Oxoglutarate <=> Phenylpyruvate + L-Glutamate (R00694, EC 2.6.1.1, 2.6.1.9). Catalysed by aspartate aminotransferase: FGE20_01215, FGE20_02785, FGE20_10555; histidinol-phosphate aminotransferase: hisC (FGE20_10690).

[Tyrosine biosynthesis, chorismate => HPP => tyrosine (module M00025, partly present)]
Step 1: Chorismate <=> Prephenate. Reaction R01715 (FGE20_10755), as in step 1 of module M00024.
Step 2: Prephenate <=> 3-(4-Hydroxyphenyl)pyruvate. Prephenate + NAD+ <=> 3-(4-Hydroxyphenyl)pyruvate + CO2 + NADH + H+ (R01728, EC 1.3.1.12). Catalysed by prephenate dehydrogenase: FGE20_09485.
Step 3: 3-(4-Hydroxyphenyl)pyruvate <=> L-Tyrosine. L-Tyrosine + 2-Oxoglutarate <=> 3-(4-Hydroxyphenyl)pyruvate + L-Glutamate (R00734, EC 2.6.1.1, 2.6.1.9). Catalysed by aspartate aminotransferase: FGE20_01215, FGE20_02785, FGE20_10555; histidinol-phosphate aminotransferase: hisC.

[Further reactions]
L-Arogenate => L-Phenylalanine. L-Arogenate <=> L-Phenylalanine + H2O + CO2 (R00691, EC 4.2.1.51). Catalysed by prephenate dehydratase: pheA.
Indoleglycerol phosphate <=> Indole. Indoleglycerol phosphate <=> Indole + D-Glyceraldehyde 3-phosphate (R02340, EC 4.2.1.20). Catalysed by tryptophan synthase alpha chain: FGE20_09630; tryptophan synthase beta chain: trpB.
Indole => L-Tryptophan. L-Serine + Indole <=> L-Tryptophan + H2O (R00674, EC 4.2.1.20). Catalysed by tryptophan synthase alpha chain: FGE20_09630; tryptophan synthase beta chain: trpB.

[Modules complete in this genome]
Tryptophan biosynthesis, chorismate => tryptophan (M00023)
